Rectum.out.p_ctg.gfa.seq.fa.len.linear.fa.bin.721 (ParkinsonLab/ChickenGIT_modeling): genome-scale metabolic model of an organism or community that the file does not name
File Rectum.out.p_ctg.gfa.seq.fa.len.linear.fa.bin.721.xml in the GitHub repository ParkinsonLab/ChickenGIT_modeling.
gapseq version: 1.4.0; Sequence DB md5sum: 954ab58 (2024-11-06, Bacteria)

The model has 982 reactions, 939 metabolites and 232 genes. Metabolites by compartment: cytosol 804, extracellular space 129, periplasm 6.

Subsystems (reactions, genes):
- Reactions with no subsystem: 362, 64
- Exchange and demand reactions: 130, 0
- mycolate biosynthesis: 54, 5
- palmitate biosynthesis II (type II fatty acid synthase): 51, 6
- stearate biosynthesis II (bacteria and plants): 51, 6
- palmitoleate biosynthesis I (from (5Z)-dodec-5-enoate): 51, 6
- (5Z)-dodecenoate biosynthesis II: 50, 6
- fatty acid elongation -- saturated: 48, 5
- streptorubin B biosynthesis: 47, 5
- anteiso-branched-chain fatty acid biosynthesis: 46, 6
- odd iso-branched-chain fatty acid biosynthesis: 46, 6
- even iso-branched-chain fatty acid biosynthesis: 46, 6
- (5Z)-dodecenoate biosynthesis I: 45, 5
- 8-amino-7-oxononanoate biosynthesis I: 45, 5
- gondoate biosynthesis (anaerobic): 45, 5
- oleate biosynthesis IV (anaerobic): 45, 5
- cis-vaccenate biosynthesis: 40, 6
- palmitate biosynthesis I (type I fatty acid synthase): 40, 6
- PWY-8279: 40, 5
- stearate biosynthesis IV: 37, 5
- 8-amino-7-oxononanoate biosynthesis IV: 27, 3
- octane oxidation: 25, 1
- ethanol degradation II: 25, 1
- hypotaurine degradation: 25, 1
- aromatic biogenic amine degradation (bacteria): 25, 1
- limonene degradation IV (anaerobic): 25, 1
- glycolysis I (from glucose 6-phosphate): 22, 7
- adenine and adenosine salvage III: 20, 5
- tRNA charging: 20, 20
- guanine and guanosine salvage II: 19, 4
- glycolysis III (from glucose): 19, 6
- guanine and guanosine salvage: 18, 5
- glycolysis II (from fructose 6-phosphate): 18, 6
- guanosine ribonucleotides de novo biosynthesis: 17, 3
- Bifidobacterium shunt: 17, 6
- glycolysis IV (plant cytosol): 17, 6
- BIFIDOSHUNT2: 17, 6
- ppGpp biosynthesis: 16, 2
- pyrimidine deoxyribonucleotides de novo biosynthesis II: 16, 2
- adenosine deoxyribonucleotides de novo biosynthesis II: 16, 2
- guanosine deoxyribonucleotides de novo biosynthesis II: 16, 2
- heterolactic fermentation: 16, 5
- purine ribonucleosides degradation: 16, 5
- alpha-tomatine degradation: 15, 1
- pyrimidine deoxyribonucleotides biosynthesis from CTP: 15, 8
- UTP and CTP de novo biosynthesis: 15, 3
- pyrimidine deoxyribonucleotides de novo biosynthesis III: 14, 8
- CMP phosphorylation: 14, 3
- purine deoxyribonucleosides salvage: 14, 2
- PEPTIDOGLYCANSYN-PWY2: 14, 10
- gluconeogenesis I: 14, 6
- pyrimidine deoxyribonucleotides de novo biosynthesis I: 13, 7
- pyrimidine deoxyribonucleotide phosphorylation: 13, 2
- adenine and adenosine salvage I: 13, 5
- xanthine and xanthosine salvage: 13, 5
- adenine and adenosine salvage V: 13, 3
- purine deoxyribonucleosides degradation I: 13, 3
- adenosine nucleotides degradation II: 13, 3
- PWY-8427: 13, 2
- guanosine deoxyribonucleotides de novo biosynthesis I: 12, 1
- adenosine deoxyribonucleotides de novo biosynthesis: 12, 1
- muropeptide degradation: 12, 3
- fatty acid biosynthesis initiation I: 12, 6
- UMP biosynthesis II: 11, 7
- Calvin-Benson-Bassham cycle: 11, 5
- starch biosynthesis: 11, 4
- mandelate degradation I: 11, 1
- inosine 5'-phosphate degradation: 11, 3
- guanosine nucleotides degradation III: 11, 3
- salinosporamide A biosynthesis: 11, 3
- fluoroacetate and fluorothreonine biosynthesis: 11, 3
- PWY-8440: 11, 3
- UDP-N-acetylmuramoyl-pentapeptide biosynthesis II (lysine-containing): 10, 8
- UDP-N-acetylmuramoyl-pentapeptide biosynthesis I (meso-diaminopimelate containing): 10, 8
- sucrose degradation II (sucrose synthase): 10, 4
- Entner-Doudoroff pathway III (semi-phosphorylative): 9, 2
- UDP-N-acetyl-D-glucosamine biosynthesis I: 9, 4
- sucrose degradation IV (sucrose phosphorylase): 9, 3
- 1,3-propanediol biosynthesis (engineered): 9, 3
- pyrimidine deoxyribonucleosides degradation: 9, 3
- polyhydroxybutanoate biosynthesis: 9, 1
- ethylmalonyl-CoA pathway: 9, 1
- (R)- and (S)-3-hydroxybutanoate biosynthesis (engineered): 9, 1
- 4-oxopentanoate degradation: 9, 1
- PWY-8425: 9, 1
- D-galactose degradation I (Leloir pathway): 8, 3
- L-arginine degradation X (arginine monooxygenase pathway): 8, 1
- indole-3-acetate biosynthesis III (bacteria): 8, 1
- indole-3-acetate biosynthesis IV (bacteria): 8, 1
- acrylonitrile degradation I: 8, 1
- UMP biosynthesis I: 8, 7
- UMP biosynthesis III: 8, 7
- UDP-N-acetylmuramoyl-pentapeptide biosynthesis III (meso-diaminopimelate containing): 8, 7
- pentose phosphate pathway (non-oxidative branch) II: 8, 3
- m-cresol degradation: 8, 1
- 2,5-xylenol and 3,5-xylenol degradation: 8, 1
- methylerythritol phosphate pathway I: 8, 4
- methylerythritol phosphate pathway II: 8, 4
- di-trans,poly-cis-undecaprenyl phosphate biosynthesis: 8, 1
- adenine salvage: 7, 2
- L-aspartate degradation I: 7, 1
- L-aspartate biosynthesis: 7, 1
- L-glutamate degradation II: 7, 1
- sulfolactate degradation III: 7, 1
- (R)-cysteate degradation: 7, 1
- TCA cycle VIII (Chlamydia): 7, 1
- THRBIOSYN-GS: 7, 5
- L-methionine biosynthesis I: 7, 3
- S-(6-hydroxy-4-methylhexan-4-yl)-L-cysteinylglycine degradation: 7, 3
- glucosylglycerol biosynthesis: 7, 3
- folate polyglutamylation: 7, 3
- glycogen biosynthesis I (from ADP-D-Glucose): 7, 3
- glycogen biosynthesis III (from alpha-maltose 1-phosphate): 7, 3
- LNT-DEGRADATION: 7, 3
- UDP-alpha-D-glucose biosynthesis I: 6, 3
- purine nucleobases degradation II (anaerobic): 6, 3
- peptidoglycan recycling I: 6, 5
- formaldehyde assimilation II (assimilatory RuMP Cycle): 6, 2
- 1,3-dimethylbenzene degradation to 3-methylbenzoate: 6, 1
- 1,4-dimethylbenzene degradation to 4-methylbenzoate: 6, 1
- 3-chlorotoluene degradation II: 6, 1
- D-phenylglycine degradation: 6, 1
- toluene degradation to benzoate: 6, 1
- acyl-[acyl-carrier protein] thioesterase pathway: 6, 1
- palmitoleate biosynthesis II (plants and bacteria): 6, 1
- bacterial bioluminescence: 6, 1
- mycobacterial sulfolipid biosynthesis: 6, 1
- ammonia assimilation cycle III: 5, 1
- L-asparagine biosynthesis III (tRNA-dependent): 5, 4
- reductive glycine pathway of autotrophic CO2 fixation: 5, 4
- L-tryptophan degradation V (side chain pathway): 5, 1
- GDP-mannose biosynthesis: 5, 2
- folate transformations I: 5, 2
- dTDP-L-rhamnose biosynthesis: 5, 2
- glucose and glucose-1-phosphate degradation: 5, 2
- glycogen degradation I: 5, 2
- GDP-glucose biosynthesis: 5, 2
- streptomycin biosynthesis: 5, 2
- glycogen degradation II: 5, 2
- CDP-6-deoxy-D-gulose biosynthesis: 5, 2
- glycerophosphodiester degradation: 5, 1
- peptidoglycan maturation (meso-diaminopimelate containing): 5, 1
- methyl ketone biosynthesis (engineered): 5, 1
- propanoyl-CoA degradation II: 5, 1
- crotonyl-CoA/ethylmalonyl-CoA/hydroxybutyryl-CoA cycle (engineered): 5, 1
- adenine and adenosine salvage II: 4, 4
- (S)-lactate fermentation to propanoate, acetate and hydrogen: 4, 3
- mycolyl-arabinogalactan-peptidoglycan complex biosynthesis: 4, 2
- L-homoserine biosynthesis: 4, 3
- sucrose degradation III (sucrose invertase): 4, 1
- 1,5-anhydrofructose degradation: 4, 1
- sucrose biosynthesis III: 4, 1
- formaldehyde oxidation I: 4, 1
- N10-formyl-tetrahydrofolate biosynthesis: 4, 1
- 2'-deoxy-alpha-D-ribose 1-phosphate degradation: 4, 3
- sedoheptulose bisphosphate bypass: 4, 1
- BAI-PWY: 4, 3
- ATP biosynthesis: 3, 6
- molybdenum cofactor biosynthesis: 3, 7
- arsenate detoxification I: 3, 12
- EXC-STARCH-N27: 3, 9
- polyphosphate metabolism: 3, 1
- reductive monocarboxylic acid cycle: 3, 2
- L-proline biosynthesis I: 3, 2
- L-glutamine biosynthesis I: 3, 1
- ammonia assimilation cycle II: 3, 1
- L-aspartate degradation II (aerobic): 3, 1
- L-aspartate degradation III (anaerobic): 3, 1
- glutaminyl-tRNAgln biosynthesis via transamidation: 3, 1
- UDP-alpha-D-galactose biosynthesis: 3, 1
- L-lysine biosynthesis VI: 3, 3
- L-phenylalanine degradation II (anaerobic): 3, 1
- L-phenylalanine biosynthesis I: 3, 1
- L-phenylalanine degradation VI (Stickland reaction): 3, 1
- CMP-legionaminate biosynthesis I: 3, 2
- reductive acetyl coenzyme A pathway I (homoacetogenic bacteria): 3, 2
- formate assimilation into 5,10-methylenetetrahydrofolate: 3, 2
- LWP-GS: 3, 2
- formaldehyde assimilation I (serine pathway): 3, 1
- photorespiration II: 3, 1
- uracil degradation I (reductive): 3, 1
- thymine degradation: 3, 1
- 5-aminoimidazole ribonucleotide biosynthesis I: 3, 3
- 5-aminoimidazole ribonucleotide biosynthesis II: 3, 3
- inosine-5'-phosphate biosynthesis I: 3, 2
- IMPSYN-HIGH-HCO3: 3, 2
- L-threonine biosynthesis: 3, 2
- amygdalin and prunasin degradation: 3, 1
- phosphopantothenate biosynthesis I: 3, 1
- thiazole component of thiamine diphosphate biosynthesis II: 3, 2
- thiazole component of thiamine diphosphate biosynthesis I: 3, 2
- THIAZOLE-SYN-GS1: 3, 2
- biotin-carboxyl carrier protein assembly: 3, 4
- 3-hydroxypropanoate cycle: 3, 4
- glyoxylate assimilation: 3, 4
- arsenate detoxification III (mycothiol): 2, 11
- oleandomycin activation/inactivation: 2, 6
- arsenate detoxification II: 2, 11
- roxarsone degradation I: 2, 11
- PI-ABC-TRANS: 2, 7
- NA-F0F1ATPSYN: 2, 6
- adenosine ribonucleotides de novo biosynthesis: 2, 1
- L-methionine degradation I (to L-homocysteine): 2, 1
- S-adenosyl-L-methionine cycle II: 2, 1
- S-adenosyl-L-methionine salvage I: 2, 1
- S-adenosyl-L-methionine biosynthesis: 2, 1
- PWY-6151-GS: 2, 1
- (aminomethyl)phosphonate degradation: 2, 2
- glyphosate degradation III: 2, 2
- pyruvate fermentation to ethanol I: 2, 1
- L-glutamate biosynthesis II: 2, 2
- L-glutamate degradation X: 2, 2
- L-glutamine degradation I: 2, 0
- L-glutamate biosynthesis I: 2, 0
- purine nucleobases degradation I (anaerobic): 2, 2
- lactate fermentation to acetate, CO2 and hydrogen (Desulfovibrionales): 2, 2
- reductive TCA cycle I: 2, 2
- incomplete reductive TCA cycle: 2, 2
- L-lysine degradation V: 2, 2
- L-lysine biosynthesis I: 2, 2
- ectoine biosynthesis: 2, 2
- L-lysine biosynthesis II: 2, 2
- L-lysine biosynthesis III: 2, 2
- spermidine biosynthesis II: 2, 2
- norspermidine biosynthesis: 2, 2
- grixazone biosynthesis: 2, 2
- L-methionine biosynthesis IV: 2, 2
- dipicolinate biosynthesis: 2, 2
- platensimycin biosynthesis: 2, 2
- cremeomycin biosynthesis: 2, 2
- PWY-6559-2: 2, 2
- L-arginine biosynthesis II (acetyl cycle): 2, 2
- L-arginine biosynthesis III (via N-acetyl-L-citrulline): 2, 2
- L-arginine biosynthesis IV (archaebacteria): 2, 2
- ARGSYN-SUCC-PWY: 2, 2
- vancomycin resistance II: 2, 1
- L-tyrosine degradation II: 2, 1
- 4-hydroxyphenylpyruvate biosynthesis: 2, 1
- L-tyrosine degradation IV (to 4-methylphenol): 2, 1
- L-tyrosine degradation V (Stickland reaction): 2, 1
- indole-3-acetate biosynthesis VI (bacteria): 2, 1
- L-tryptophan degradation IV (via indole-3-lactate): 2, 1
- L-tyrosine degradation I: 2, 1
- L-tyrosine biosynthesis I: 2, 1
- PWY-8017-2: 2, 1
- glycine biosynthesis IV: 2, 1
- L-threonine degradation IV: 2, 1
- L-cysteine biosynthesis III (from L-homocysteine): 2, 3
- CDP-diacylglycerol biosynthesis II: 2, 1
- CDP-diacylglycerol biosynthesis I: 2, 1
- CDP-diacylglycerol biosynthesis III: 2, 1
- PWY3: 2, 3
- putrescine degradation I: 2, 1
- L-lysine degradation I: 2, 1
- putrescine degradation IV: 2, 1
- putrescine degradation V: 2, 1
- L-lysine degradation X: 2, 1
- glycine biosynthesis I: 2, 0
- glycine betaine degradation I: 2, 0
- glycine betaine degradation III: 2, 0
- phosphatidylcholine resynthesis via glycerophosphocholine: 2, 1
- pseudouridine degradation: 2, 1
- pyrimidine ribonucleosides salvage II: 2, 3
- pyrimidine ribonucleosides salvage III: 2, 3
- formaldehyde oxidation VII (THF pathway): 2, 1
- 4-hydroxymandelate degradation: 2, 1
- 4-nitrotoluene degradation I: 2, 2
- p-cymene degradation to p-cumate: 2, 2
- (-)-dehydrodiconiferyl alcohol degradation: 2, 2
- pentose phosphate pathway (non-oxidative branch): 2, 1
- pentose phosphate pathway (partial): 2, 1
- 2-deoxy-D-glucose 6-phosphate degradation: 2, 1
- tetrahydrofolate biosynthesis II: 2, 1
- tetrahydrofolate biosynthesis: 2, 1
- FOLATE-SYN-GS1: 2, 1
- trans, trans-farnesyl diphosphate biosynthesis: 2, 1
- bisabolene biosynthesis (engineered): 2, 1
- NAD salvage pathway I (PNC VI cycle): 2, 1
- L-tyrosine biosynthesis II: 2, 2
- L-phenylalanine biosynthesis II: 2, 2
- L-tyrosine biosynthesis III: 2, 2
- pyrimidine ribonucleosides degradation: 2, 1
- candicidin biosynthesis: 2, 2
- reductive TCA cycle II: 2, 3
- bile acid 7alpha-dehydroxylation: 2, 1
- L-alanine biosynthesis III: 2, 1
- molybdopterin biosynthesis: 2, 1
- [2Fe-2S] iron-sulfur cluster biosynthesis: 2, 1
- tRNA-uridine 2-thiolation and selenation (bacteria): 2, 1
- bis(guanylyl molybdopterin) cofactor sulfurylation: 2, 1
- cytidylyl molybdenum cofactor sulfurylation: 2, 1
- bile acid 7beta-dehydroxylation: 2, 2
- PWY2B4Q-9: 1, 6
- UTP and CTP dephosphorylation II: 1, 6
- UTP and CTP dephosphorylation I: 1, 6
- poly(ribitol phosphate) wall teichoic acid biosynthesis I (B. subtilis): 1, 6
- poly(ribitol phosphate) wall teichoic acid biosynthesis II (S. aureus): 1, 6
- poly(3-O-beta-D-glucopyranosyl-N-acetylgalactosamine 1-phosphate) wall teichoic acid biosynthesis: 1, 6
- PWY-8421: 1, 6
- PWY-8422: 1, 6
- PWY-8423: 1, 6
- poly(glycerol phosphate) wall teichoic acid biosynthesis: 1, 6
- urea cycle: 1, 1
- guadinomine B biosynthesis: 1, 1
- L-alanine degradation II (to D-lactate): 1, 1
- L-glutamate degradation I: 1, 1
- L-glutamate degradation V (via hydroxyglutarate): 1, 1
- 4-aminobutanoate degradation V: 1, 1
- methylaspartate cycle: 1, 1
- ethene biosynthesis IV (engineered): 1, 1
- L-glutamate degradation XI (reductive Stickland reaction): 1, 1
- L-glutamate biosynthesis III: 1, 1
- trans-4-hydroxy-L-proline degradation II: 1, 1
- L-arabinose degradation III: 1, 1
- D-galacturonate degradation II: 1, 1
- D-galactarate degradation II: 1, 1
- D-glucarate degradation II: 1, 1
- D-glucuronate degradation II: 1, 1
- L-lyxonate degradation: 1, 1
- D-xylose degradation V: 1, 1
- oxalate degradation IV: 1, 1
- type I lipoteichoic acid biosynthesis (S. aureus): 1, 1
- acetylene degradation: 1, 1
- L-lysine fermentation to acetate and butanoate: 1, 1
- gallate degradation III (anaerobic): 1, 1
- acetate and ATP formation from acetyl-CoA I: 1, 1
- ethanolamine utilization: 1, 1
- pyruvate fermentation to acetate II: 1, 1
- glycine degradation (Stickland reaction): 1, 1
- PWY-8086-GS: 1, 1
- glycine biosynthesis III: 1, 1
- L-alanine degradation I: 1, 1
- ansatrienin biosynthesis: 1, 1
- PWY-8072: 1, 1
- UDP-N-acetyl-D-galactosamine biosynthesis I: 1, 1
- teichuronic acid biosynthesis (B. subtilis 168): 1, 1
- PWY-8140: 1, 1
- L-ornithine degradation II (Stickland reaction): 1, 1
- staphyloferrin A biosynthesis: 1, 1
- L-tryptophan degradation II (via pyruvate): 1, 1
- L-homophenylalanine biosynthesis: 1, 1
- jadomycin biosynthesis: 1, 2
- L-cysteine degradation II: 1, 3
- glycerol degradation I: 1, 1
- L-cysteine degradation III: 1, 1
- pyruvate fermentation to propanoate I: 1, 1
- pyrimidine nucleobases salvage I: 1, 1
- 2-deoxy-D-ribose degradation I: 1, 1
- galactitol degradation: 1, 1
- lactose and galactose degradation I: 1, 1
- N-acetyl-D-galactosamine degradation: 1, 1
- D-galactosamine and N-acetyl-D-galactosamine degradation: 1, 1
- D-tagatose degradation: 1, 1
- UDP-beta-L-arabinose biosynthesis I (from UDP-alpha-D-xylose): 1, 1
- 4-deoxy-L-threo-hex-4-enopyranuronate degradation: 1, 1
- 3,6-anhydro-alpha-L-galactopyranose degradation: 1, 1
- tetrahydrofolate salvage from 5,10-methenyltetrahydrofolate: 1, 1
- geranyl diphosphate biosynthesis: 1, 1
- mono-trans, poly-cis decaprenyl phosphate biosynthesis: 1, 1
- 4-aminobenzoate biosynthesis: 1, 1
- chloramphenicol biosynthesis: 1, 1
- beta-(1,4)-mannan degradation: 1, 1
- beta-1,4-D-mannosyl-N-acetyl-D-glucosamine degradation: 1, 1
- L-lysine biosynthesis V: 1, 1
- geranylgeranyl diphosphate biosynthesis: 1, 1
- chitin derivatives degradation: 1, 1
- NAD salvage pathway II (PNC IV cycle): 1, 1
- pyruvate fermentation to (S)-acetoin: 1, 1
- L-histidine biosynthesis: 1, 1
- L-threonine degradation I: 1, 1
- (S)-propane-1,2-diol degradation: 1, 1
- L-leucine degradation I: 1, 2
- PYR-TO-BUT-NADPH: 1, 1
- pyridoxal 5'-phosphate biosynthesis I: 1, 1
- mycobactin biosynthesis: 1, 2
- mupirocin biosynthesis: 1, 2
- bryostatin biosynthesis: 1, 2
- pederin biosynthesis: 1, 2
- PWY-8438: 1, 2
- pyruvate fermentation to butanoate: 1, 1
- pyruvate fermentation to butanol I: 1, 1
- pyruvate fermentation to ethanol III: 1, 1
- pyruvate fermentation to acetone: 1, 1
- pyruvate fermentation to hexanol (engineered): 1, 1
- isopropanol biosynthesis (engineered): 1, 1
- PWY-8189: 1, 1
- PWY-8275: 1, 1
- PYR-ACCOA-FROX: 1, 1
- L-selenocysteine biosynthesis I (bacteria): 1, 1
- queuosine biosynthesis: 1, 1
- queuosine biosynthesis III (queuosine salvage): 1, 1
- tetrapyrrole biosynthesis I (from glutamate): 1, 1
- vancomycin resistance I: 1, 0
- cis-genanyl-CoA degradation: 1, 1
- L-arginine degradation IX (arginine:pyruvate transaminase pathway): 1, 1
- pyruvate fermentation to (R)-acetoin I: 1, 1
- hydrogen production I: 1, 2
- NADP-RED-FD-NADH: 1, 1
- NA-TRANSLOCATING-RNF: 1, 5
- (1,4)-beta-D-xylan degradation: 1, 1

Biomass reaction Bacterial Gram-positive biomass reaction: 36.5027 H2O + 41.3099 ATP + 0.0434227 UTP + 0.131708 L-Methionine + 0.0051655 S-Adenosyl-L-methionine + 0.0051655 CoA + 0.302882 L-Glutamate + 0.0051655 NAD + 0.0051655 NADP + 0.302882 L-Glutamine + 0.065235 GTP + 0.172124 L-Aspartate + 0.310489 L-Alanine + 0.475006 Glycine + 0.37563 L-Lysine + 0.0401912 CTP + 0.25153 L-Serine + 0.063239 L-Tryptophan + 0.204457 L-Phenylalanine + 0.128855 L-Tyrosine + 0.216819 L-Threonine + 0.0660919 L-Cysteine + 0.0051655 Tetrahydrofolate + 0.0051655 10-Formyltetrahydrofolate + 0.0142772 dATP + 0.0950963 L-Histidine + 0.0277901 dGTP + 0.0142772 TTP + 0.0277901 dCTP + 0.00189232 Bactoprenyl diphosphate + 0.0051655 FAD + 0.0051655 Heme + 0.00729445 Mn2+ + 0.00729445 Zn2+ + 0.00729445 Sulfate + 0.224427 L-Arginine + 0.403208 L-Leucine + 0.0051655 Putrescine + 0.186864 L-Proline + 0.00729445 Co2+ + 0.357086 L-Valine + 0.0051655 Spermidine + 0.313818 L-Isoleucine + 0.00729445 fe3 + 0.0051655 ACP + 0.172124 L-Asparagine + 0.00729445 Ca2+ + 0.00729445 Cu2+ + 0.00729445 Fe2+ + 0.00729445 K+ + 0.00729445 Cl- + 0.00729445 Mg + 0.0051655 GSH + 0.0051655 TPP + 0.0051655 5-Methyltetrahydrofolate + 0.0051655 Pyridoxal phosphate + 0.0051655 Riboflavin + 0.0051655 Calomide + 0.0051655 Siroheme + 0.00868943 Phosphatidylglycerol dioctadecanoyl + 0.00868943 Stearoylcardiolipin (B. subtilis) + 0.00868943 Diisoheptadecanoylphosphatidylglycerol + 0.00868943 Isoheptadecanoylcardiolipin (B. subtilis) + 0.00868943 Dianteisoheptadecanoylphosphatidylglycerol + 0.00868943 Anteisoheptadecanoylcardiolipin (B. subtilis) + 0.00868943 phosphatidylethanolamine dioctadecanoyl + 0.00868943 Dianteisoheptadecanoylphosphatidylethanolamine + 0.00868943 Diisoheptadecanoylphosphatidylethanolamine + 0.00189232 tcam + 0.00189232 Peptidoglycan polymer (n subunits) + 0.00189232 glycerol teichoic acid (n=45), linked, unsubstituted + 0.00189232 glycerol teichoic acid (n=45), linked, D-ala substituted + 0.00189232 glycerol teichoic acid (n=45), linked, glucose substituted + 0.00189232 Stearoyllipoteichoic acid (n=24), linked, unsubstituted + 0.00189232 Isoheptadecanoyllipoteichoic acid (n=24), linked, unsubstituted + 0.00189232 Anteisoheptadecanoyllipoteichoic acid (n=24), linked, unsubstituted + 0.00189232 Stearoyllipoteichoic acid (n=24), linked, glucose substituted + 0.00189232 Isoheptadecanoyllipoteichoic acid (n=24), linked, glucose substituted + 0.00189232 Anteisoheptadecanoyllipoteichoic acid (n=24), linked, glucose substituted + 0.00189232 Stearoyllipoteichoic acid (n=24), linked, N-acetyl-D-glucosamine + 0.00189232 Isoheptadecanoyllipoteichoic acid (n=24), linked, N-acetyl-D-glucosamine + 0.00189232 Anteisoheptadecanoyllipoteichoic acid (n=24), linked, N-acetyl-D-glucosamine + 0.00189232 Stearoyllipoteichoic acid (n=24), linked, D-alanine substituted + 0.00189232 Isoheptadecanoyllipoteichoic acid (n=24), linked, D-alanine substituted + 0.00189232 Anteisoheptadecanoyllipoteichoic acid (n=24), linked, D-alanine substituted => 41.257 ADP + 41.2497 Phosphate + 41.257 H+ + 0.285899 PPi + 0.0051655 apo-ACP + 0.0051655 Dimethylbenzimidazole + 0.0051655 Cobinamide + 0.00756929 Peptidoglycan polymer (n-1 subunits) + Biomass